AGORA2 Bacillus cereus ISP3191: Tryptophan metabolism
Organism: Bacillus cereus ISP3191
19 reactions and 44 genes.

- 2 Acetyl-CoA <=> Acetoacetyl-CoA + Coenzyme A in the cytosol. Acetyl Coenzyme A C-Acetyltransferase (EC 2.3.1.9), encoded by IGW_RS24945 or (IGW_RS04395 or IGW_RS26555 or IGW_RS06690) or (WP_000552082.1 or WP_001206335.1 or WP_001077988.1 or WP_000047982.1 or IGW_RS06690 or IGW_RS26555 or IGW_RS04395).
- 2-aminomuconate(2-) + Water + proton + Nicotinamide adenine dinucleotide phosphate - reduced => 2-oxoadipate(2-) + Nicotinamide adenine dinucleotide phosphate + Ammonium in the cytosol. 2-Aminomuconate Reductase (EC 1.5.1.-), encoded by WP_000259550.1.
- chorismate + L-glutamine => anthranilate + L-glutamate + proton + Pyruvate in the cytosol. anthranilate synthase (EC 4.1.3.27), encoded by 1053216.3.3616_2.peg or 1053216.3.3617_1.peg.
- anthranilate + 5-Phospho-alpha-D-ribose 1-diphosphate => Diphosphate + N-(5-Phospho-D-ribosyl)anthranilate in the cytosol. anthranilate phosphoribosyltransferase (EC 2.4.2.18), encoded by 1053216.3.3615_5.peg.
- N-(5-Phospho-D-ribosyl)anthranilate <=> 1-(2-Carboxyphenylamino)-1-deoxy-D-ribulose 5-phosphate in the cytosol. phosphoribosylanthranilate isomerase (EC 5.3.1.24), encoded by 1053216.3.3613_6.peg.
- 1-(2-Carboxyphenylamino)-1-deoxy-D-ribulose 5-phosphate + proton => C-(3-Indolyl)-glycerol 3-phosphate + Carbon dioxide + Water in the cytosol. indole-3-glycerol-phosphate synthase (EC 4.1.1.48), encoded by 1053216.3.3614_9.peg.
- C-(3-Indolyl)-glycerol 3-phosphate + L-serine => Glyceraldehyde 3-phosphate + Water + L-tryptophan in the cytosol. tryptophan synthase (indoleglycerol phosphate) (EC 4.2.1.20), encoded by 1053216.3.3611_10.peg or 1053216.3.3612_11.peg.
- C-(3-Indolyl)-glycerol 3-phosphate <=> Glyceraldehyde 3-phosphate + Indole in the cytosol. (1S,2R)-1-C-(indol-3-yl)glycerol 3-phosphate (EC 4.2.1.20), encoded by (IGW_RS18065 and IGW_RS18060) or IGW_RS02190.
- Indole + L-serine => Water + L-tryptophan in the cytosol. tryptophan synthase (indole) (EC 4.2.1.122, 4.2.1.20), encoded by (IGW_RS18060 and IGW_RS18065) or IGW_RS02190.
- O2 + L-tryptophan => Carbon dioxide + Water + Indole-3-acetamide in the cytosol. Tryptophan 2-monooxygenase (EC 1.13.12.3), encoded by IGW_RS14955 or IGW_RS14525.
- O2 + L-tryptophan => N-formyl-L-kynurenine in the cytosol. L-Tryptophan:Oxygen 2, 3-Oxidoreductase (Decyclizing) (EC 1.13.11.11, 1.13.11.52), encoded by (IGW_RS10855 or WP_000661967.1) or (WP_000661967.1 or IGW_RS10855).
- N-formyl-L-kynurenine + Water => L-kynurenine + Formate + proton in the cytosol. N-Formyl-L-Kynurenine Amidohydrolase (EC 3.5.1.9), encoded by (IGW_RS10850 or IGW_RS22295) or WP_000858057.1.
- chorismate + Ammonium => anthranilate + Water + proton + Pyruvate in the cytosol. anthranilate synthase 2 (EC 4.1.3.27), encoded by (IGW_RS18085 and IGW_RS18090) or IGW_RS12805.
- 5-(beta-Formylethyl)-4,6-dihydroxypicolinate + Water + Nicotinamide adenine dinucleotide phosphate <=> 5-(beta-Carboxyethyl)-4,6-dihydroxypicolinate + 2 proton + Nicotinamide adenine dinucleotide phosphate - reduced in the cytosol. 5-(2-Formylethyl)-4,6-dihydroxypicolinate: NADP+ Oxidoreductase, encoded by WP_000414849.1 or IGW_RS05535.
- 5-(beta-Formylethyl)-4,6-dihydroxypicolinate + Water + Nicotinamide adenine dinucleotide <=> 5-(beta-Carboxyethyl)-4,6-dihydroxypicolinate + 2 proton + Nicotinamide adenine dinucleotide - reduced in the cytosol. 5-(2-Formylethyl)-4,6-dihydroxypicolinate: NAD+ Oxidoreductase, encoded by WP_000414849.1 or IGW_RS05535.
- Water + 3-hydroxy-L-kynurenine => 3-hydroxyanthranilate + L-alanine in the cytosol. 3-Hydroxy-L-Kynurenine Hydrolase (EC 3.7.1.3), encoded by IGW_RS10845 or WP_000276290.1.
- 2 3-hydroxyanthranilate + 4 O2 => Cinnavalininate + 2 Hydrogen peroxide + 4 proton + 2 superoxide in the cytosol. Catalase (EC 1.11.1.6), encoded by IGW_RS08965 or WP_001069156.1 or IGW_RS19965 or IGW_RS18495 or IGW_RS09560 or WP_000504383.1 or WP_000829766.1 or WP_000500341.1.
- cis,cis-2-amino-3-(3-oxoprop-1-enyl)but-2-enedioate + proton => 2-aminomuconate 6-semialdehyde(1-) + Carbon dioxide in the cytosol. Picolinic Acid Decarboxylase (EC 4.1.1.45), encoded by WP_000108806.1.
- 5-Methyltetrahydrofolate + Serotonin <=> 5-Methoxytryptamine + proton + 5,6,7,8-Tetrahydrofolate in the cytosol. serotonin O-methyltransferase, encoded by IGW_RS18220 or WP_000444380.1.